One subsystem of Result_Y_pestis_iPC815 (ankueken/SCC), a genome-scale metabolic model of an organism or community that the file does not name: 29 reactions and 23 genes.

- L-arginine + H+ -> CO2 + agmatine in the periplasm. arginine decarboxylase (EC 4.1.1.19), encoded by YPO0929.
- S-Adenosyl-L-methionine + H+ -> S-Adenosylmethioninamine + CO2 in the cytosol. adenosylmethionine decarboxylase (EC 4.1.1.50), encoded by YPO3412.
- S-Adenosylmethioninamine + Putrescine -> 5-Methylthioadenosine + Spermidine + H+ in the cytosol. spermidine synthase (EC 2.5.1.16), encoded by YPO3411.
- 5-Methylthioadenosine + H2O -> 5-Methylthio-D-ribose + Adenine in the cytosol. methylthioadenosine nucleosidase (EC 3.2.2.16, 3.2.2.9), encoded by YPO3384.
- Bicarbonate + 2 ATP + L-Glutamine + H2O -> Phosphate + 2 ADP + L-Glutamate + Carbamoyl phosphate + 2 H+ in the cytosol. carbamoyl-phosphate synthase (glutamine-hydrolysing) (EC 6.3.5.5), encoded by YPO0481 and YPO0482.
- Ornithine + Carbamoyl phosphate -> Phosphate + L-Citrulline + H+ in the cytosol. ornithine carbamoyltransferase (EC 2.1.3.3), encoded by YPO3446.
- L-Aspartate + ATP + L-Citrulline -> Diphosphate + AMP + N(omega)-(L-Arginino)succinate + H+ in the cytosol. argininosuccinate synthase (EC 6.3.4.5), encoded by YPO1570.
- N(omega)-(L-Arginino)succinate -> Fumarate + L-arginine in the cytosol. argininosuccinate lyase (EC 4.3.2.1), encoded by YPO3924.
- Fumarate + L-arginine -> N(omega)-(L-Arginino)succinate in the cytosol. argininosuccinate lyase (EC 4.3.2.1), encoded by YPO3924.
- Succinyl-CoA + L-arginine -> Coenzyme A + N2-Succinyl-L-arginine + H+ in the cytosol. Arginine succinyltransferase (EC 2.3.1.109), encoded by YPO1963.
- N2-Succinyl-L-arginine + 2 H2O + 2 H+ -> N2-Succinyl-L-ornithine + 2 Ammonium + CO2 in the cytosol. Succinylarginine dihydrolase (EC 3.5.3.23), encoded by YPO1965.
- N2-Succinyl-L-ornithine + 2-Oxoglutarate -> L-Glutamate + N2-Succinyl-L-glutamate 5-semialdehyde in the cytosol. Succinylornithine transaminase (EC 2.6.1.81), encoded by YPO1962.
- ATP + L-Glutamate -> ADP + L-Glutamate 5-phosphate in the cytosol. glutamate 5-kinase (EC 2.7.2.11), encoded by YPO3222.
- Nicotinamide adenine dinucleotide phosphate - reduced + L-Glutamate 5-phosphate + H+ -> Phosphate + Nicotinamide adenine dinucleotide phosphate + L-Glutamate 5-semialdehyde in the cytosol. glutamate-5-semialdehyde dehydrogenase (EC 1.2.1.41), encoded by YPO3221.
- Acetyl-CoA + L-Glutamate -> Coenzyme A + N-Acetyl-L-glutamate + H+ in the cytosol. N-acetylglutamate synthase (EC 2.3.1.1), encoded by YPO1022.
- ATP + N-Acetyl-L-glutamate -> ADP + N-Acetyl-L-glutamyl 5-phosphate in the cytosol. acetylglutamate kinase (EC 2.7.2.8), encoded by YPO3925.
- Nicotinamide adenine dinucleotide phosphate - reduced + N-Acetyl-L-glutamyl 5-phosphate + H+ -> Phosphate + N-Acetyl-L-glutamate 5-semialdehyde + Nicotinamide adenine dinucleotide phosphate in the cytosol. N-acetyl-g-glutamyl-phosphate reductase (EC 1.2.1.38), encoded by YPO3927.
- N-Acetyl-L-glutamate 5-semialdehyde + H2O -> L-Glutamate 5-semialdehyde + Acetate in the cytosol. N-acetylornithine deacetylase, encoded by YPO3928.
- Phosphate + N-Acetyl-L-glutamate 5-semialdehyde + Nicotinamide adenine dinucleotide phosphate -> Nicotinamide adenine dinucleotide phosphate - reduced + N-Acetyl-L-glutamyl 5-phosphate + H+ in the cytosol. N-acetyl-g-glutamyl-phosphate reductase (EC 1.2.1.38), encoded by YPO3927.
- N-Acetyl-L-glutamate 5-semialdehyde + L-Glutamate -> 2-Oxoglutarate + N2-Acetyl-L-ornithine in the cytosol. acetylornithine transaminase (EC 2.6.1.11), encoded by YPO1962.
- 2-Oxoglutarate + N2-Acetyl-L-ornithine -> N-Acetyl-L-glutamate 5-semialdehyde + L-Glutamate in the cytosol. acetylornithine transaminase (EC 2.6.1.11), encoded by YPO1962.
- N2-Acetyl-L-ornithine + H2O -> Ornithine + Acetate in the cytosol. acetylornithine deacetylase (EC 3.5.1.14, 3.5.1.16), encoded by YPO3928.
- Ornithine + H+ -> CO2 + Putrescine in the cytosol. Ornithine Decarboxylase (EC 4.1.1.17), encoded by YPO0960.
- Nicotinamide adenine dinucleotide + N2-Succinyl-L-glutamate 5-semialdehyde + H2O -> N2-Succinyl-L-glutamate + Nicotinamide adenine dinucleotide - reduced + 2 H+ in the cytosol. Succinylglutamic semialdehyde dehydrogenase (EC 1.2.1.71), encoded by YPO1964.
- N2-Succinyl-L-glutamate + H2O -> Succinate + L-Glutamate in the cytosol. Succinylglutamate desuccinylase (EC 3.5.1.96), encoded by YPO1966.
- Phosphate + L-Citrulline + H+ -> Ornithine + Carbamoyl phosphate in the cytosol. ornithine carbamoyltransferase (EC 2.1.3.3), encoded by YPO3446.
- Nicotinamide adenine dinucleotide phosphate - reduced + 1-Pyrroline-5-carboxylate + 2 H+ -> Nicotinamide adenine dinucleotide phosphate + L-Proline in the cytosol. pyrroline-5-carboxylate reductase (EC 1.5.1.2), encoded by YPO0942.
- Flavin adenine dinucleotide oxidized + L-Proline -> Flavin adenine dinucleotide reduced + 1-Pyrroline-5-carboxylate + H+ in the cytosol. Proline dehydrogenase (EC 1.5.-.-, 1.5.99.8), encoded by YPO1851.
- Nicotinamide adenine dinucleotide + 1-Pyrroline-5-carboxylate + 2 H2O -> Nicotinamide adenine dinucleotide - reduced + L-Glutamate + H+ in the cytosol. 1-pyrroline-5-carboxylate dehydrogenase (EC 1.2.1.88, 1.5.1.12), encoded by YPO1851.

Subsystem: Arginine and Proline Metabolism